Terpenoid backbone biosynthesis in Listeria monocytogenes serotype 1/2a str. 10-1321
Subsystem of 1196191.3 (emmamglass/PATHGENN), a genome-scale metabolic model of Listeria monocytogenes serotype 1/2a str. 10-1321. It holds 16 reactions and 20 genes.
The model file names no subsystems; reactions are grouped by the subsystem or pathway that their identifiers have in BiGG, VMH, KEGG or MetaCyc, so a group may be only a fragment of its pathway.
The model names genes by KEGG entries, such as lmo:lmo1317. These are probably homologs, not this organism's own genes.

1. 1-Deoxy-D-xylulose-5-phosphate isomeroreductase, EC 1.1.1.267
   2-C-methyl-D-erythritol4-phosphate + NADP ⇌ 1-deoxy-D-xylulose5-phosphate + NADPH + H+  (cytosol)
   Genes: lmo:lmo1317

2. 2-C-methyl-D-erythritol 2,4-cyclodiphosphate synthase, EC 4.6.1.12
   CMP + 2-C-methyl-D-erythritol2-4-cyclodiphosphate → 2-phospho-4--cytidine5-diphospho-2-C-methyl-D-erythritol  (cytosol)
   Genes: lmn:LM5578_0278

3. Cdp-Me Kinase, EC 2.7.1.148
   4--cytidine5-diphospho-2-C-methyl-D-erythritol + ATP ⇌ ADP + H+ + 2-phospho-4--cytidine5-diphospho-2-C-methyl-D-erythritol  (cytosol)
   Genes: lmo:lmo0190

4. (E)-4-hydroxy-3-methylbut-2-en-1-yl-diphosphate:oxidized ferredoxin, EC 1.17.7.1
   2 Reducedferredoxin + 2 H+ + 2-C-methyl-D-erythritol2-4-cyclodiphosphate ⇌ 1-Hydroxy-2-methyl-2-butenyl 4-diphosphate + 2 Oxidizedferredoxin + H2O  (cytosol)
   Genes: azz:DEW08_08080 or lmo:lmo1441

5. (E)-4-hydroxy-3-methylbut-2-en-1-yl diphosphate reductase, EC 1.17.1.2
   NADH + H+ + 1-Hydroxy-2-methyl-2-butenyl 4-diphosphate → H2O + NAD + DMAPP  (cytosol)
   Genes: sth:STH1670 or piv:NCTC13079_00754 or lmn:LM5578_1593

6. Isopentenylpyrophosphate Isomerase, EC 5.3.3.2
   Isopentenyldiphosphate ⇌ DMAPP  (cytosol)
   Genes: ment:CS528_02650 or lmn:LM5578_1524

7. (2E,6E)-farnesyl diphosphate synthetase, EC 2.5.1.1
   Isopentenyldiphosphate + DMAPP → PPi + H+ + Geranyldiphosphate  (cytosol)
   Genes: lmo:lmo1363

8. (2E,6E)-farnesyl diphosphate synthase, EC 2.5.1.10
   Geranyldiphosphate + Isopentenyldiphosphate → PPi + H+ + Farnesyldiphosphate  (cytosol)
   Genes: lmo:lmo1363

9. Heppp Synthase, EC 2.5.1.30
   4 Isopentenyldiphosphate + Farnesyldiphosphate → all-trans-Heptaprenyl diphosphate + 4 PPi + 4 H+  (cytosol)
   Genes: lmo:lmo2641 or lmo:lmo1932 or sth:STH903 or lmy:LM5923_2082 or lmo:lmo2640

10. Trans,Trans-Farnesyl-Diphosphate:Isopentenyl-Diphosphate Farnesyltranstransferase, EC 2.5.1.29
   Isopentenyldiphosphate + Farnesyldiphosphate → Geranylgeranyl diphosphate + PPi + H+  (cytosol)
   Genes: lmo:lmo1363

11. (E)-4-hydroxy-3-methylbut-2-en-1-yl diphosphate reductase, EC 1.17.1.2
   NADPH + H+ + 1-Hydroxy-2-methyl-2-butenyl 4-diphosphate → H2O + NADP + Isopentenyldiphosphate  (cytosol)
   Genes: sth:STH1670 or piv:NCTC13079_00754 or lmn:LM5578_1593

12. Di-Trans,Poly-Cis-Decaprenyl-Diphosphate:Isopentenyl-Diphosphate, EC 2.5.1.31
   trans,trans,cis-Geranylgeranyl diphosphate + 7 Isopentenyldiphosphate → Bactoprenyl diphosphate + 7 PPi + 7 H+  (cytosol)
   Genes: lmo:lmo1315

13. Hydroxymethylglutaryl-Coa Reductase, EC 1.1.1.88
   Mevalonic acid + 2 NAD + CoA ⇌ HMG-CoA + 2 NADH + 2 H+  (cytosol)
   Genes: lmo:lmo0825

14. ATP:(R)-mevalonate 5-phosphotransferase, EC 2.7.1.36
   ATP + Mevalonic acid ⇌ 5-phosphomevalonate + ADP + H+  (cytosol)

15. Atp:(R)-5-Phosphomevalonate Phosphotransferase, EC 2.7.4.2
   5-phosphomevalonate + ATP + H+ ⇌ ADP + 5-diphosphomevalonate  (cytosol)
   Genes: lmoe:BN418_0012

16. Atp:(R)-5-Diphosphomevalonate Carboxy-Lyase (Adding Atp; Isopentenyl-Diphosphate-Forming), EC 4.1.1.33
   5-diphosphomevalonate + ATP → Isopentenyldiphosphate + ADP + Phosphate + CO2  (cytosol)
   Genes: lmo:lmo0011

Genes: lmo:lmo1317, lmo:lmo2641, lmo:lmo1932, sth:STH903, lmy:LM5923_2082, lmo:lmo2640, lmo:lmo1315, ment:CS528_02650, lmn:LM5578_1524, lmo:lmo0011, lmn:LM5578_0278, azz:DEW08_08080, lmo:lmo1441, sth:STH1670, piv:NCTC13079_00754, lmn:LM5578_1593, lmo:lmo1363, lmo:lmo0825, lmoe:BN418_0012, lmo:lmo0190